plasmalogen biosynthesis I (aerobic) in an organism or community that the file does not name
Subsystem of Oscillatoria-nigro-viridis (paromita98/RECONSTRUCTION-OF-GENOME-SCALE-METABOLIC-MODEL), a genome-scale metabolic model of an organism or community that the file does not name. It holds 23 reactions and 2 genes.

1. CTP:choline-phosphate cytidylyltransferase (rxn01380_c0), EC 2.7.7.15
   CTP + Phosphocholine ⇌ PPi + CDPcholine  (cytosol)

2. CDP-choline:1,2-diacyl-sn-glycerol cholinephosphotransferase (rxn05971_c0), EC 2.7.8.2, 2.7.8.16
   CDPcholine + 1,2-Diacyl-sn-glycerol → H+ + CMP + Lecithin  (cytosol)
   Genes: NC_019729_1_2773506_2774414

3. CDP-choline:1-alkyl-2-acetylglycerol cholinephosphotransferase (rxn06652_c0), EC 2.7.8.2, 2.7.8.16
   CDPcholine + 1-Alkyl-2-acetyl-sn-glycerol ⇌ H+ + CMP + 2-Acetyl-1-alkyl-sn-glycero-3-phosphocholine  (cytosol)
   Genes: NC_019729_1_2773506_2774414

4. rxn07266 (rxn07266_c0), EC 2.7.8.2, 2.7.8.16
   CDPcholine + 1-Alkyl-2-acylglycerol ⇌ H+ + CMP + 1-Radyl-2-acyl-sn-glycero-3-phosphocholine  (cytosol)
   Genes: NC_019729_1_2773506_2774414

5. CTP:choline-phosphate cytidylyltransferase (rxn01885_c0), EC 2.7.7.15
   CTP + 2-Trimethylaminoethylphosphonate ⇌ PPi + CMP-2-trimethylaminoethylphosphonate  (cytosol)

6. CMP-N-trimethyl-2-aminoethylphosphonate:1,2-diacylglycerol cholinephosphotransferase (rxn06812_c0), EC 2.7.8.2, 2.7.8.16
   CMP-2-trimethylaminoethylphosphonate + 1,2-Diacyl-sn-glycerol ⇌ H+ + CMP + Diacylglyceryl-2-trimethylaminoethylphosphonate  (cytosol)
   Genes: NC_019729_1_2773506_2774414

7. Acyl-CoA:2-acyl-sn-glycerol-3-phosphate O-acyltransferase (rxn06141_c0), EC 2.3.1.51
   Acyl-CoA + 2-Acyl-sn-glycerol 3-phosphate → H+ + CoA + 1,2-diacyl-sn-glycerol 3-phosphate  (cytosol)
   Genes: NC_019729_1_2947721_2947161

8. 1-tetradecanoyl-sn-glycerol 3-phosphate O-acyltransferase (n-C12:0) (rxn08083_c0), EC 2.3.1.51
   H+ + Dodecanoyl-ACP + 1-dodecanoyl-sn-glycerol 3-phosphate → ACP + 1,2-didodecanoyl-sn-glycerol 3-phosphate  (cytosol)
   Genes: NC_019729_1_2947721_2947161

9. 1-tetradecanoyl-sn-glycerol 3-phosphate O-acyltransferase (n-C14:0) (rxn08084_c0), EC 2.3.1.51
   H+ + Myristoyl-ACP + 1-tetradecanoyl-sn-glycerol 3-phosphate ⇌ ACP + 1,2-ditetradecanoyl-sn-glycerol 3-phosphate  (cytosol)
   Genes: NC_019729_1_2947721_2947161

10. 1-tetradec-7-enoyl-sn-glycerol 3-phosphate O-acyltransferase (n-C14:1) (rxn08085_c0), EC 2.3.1.51
   Tetradecenoyl-ACP + 1-tetradec-7-enoyl-sn-glycerol 3-phosphate → ACP + 1,2-ditetradec-7-enoyl-sn-glycerol 3-phosphate  (cytosol)
   Genes: NC_019729_1_2947721_2947161

11. 1-hexadecanoyl-sn-glycerol 3-phosphate O-acyltransferase (n-C16:0) (rxn08086_c0), EC 2.3.1.51
   Palmitoyl-ACP + 1-hexadecanoyl-sn-glycerol 3-phosphate → ACP + 1,2-dihexadecanoyl-sn-glycerol 3-phosphate  (cytosol)
   Genes: NC_019729_1_2947721_2947161

12. 1-hexadec-7-enoyl-sn-glycerol 3-phosphate O-acyltransferase (n-C16:1) (rxn08087_c0), EC 2.3.1.51
   Hexadecenoyl-ACP + 1-hexadec-9-enoyl-sn-glycerol 3-phosphate → ACP + 1,2-dihexadec-9-enoyl-sn-glycerol 3-phosphate  (cytosol)
   Genes: NC_019729_1_2947721_2947161

13. 1-octadecanoyl-sn-glycerol 3-phosphate O-acyltransferase (n-C18:0) (rxn08088_c0), EC 2.3.1.51
   H+ + Octadecanoyl-ACP + 1-octadecanoyl-sn-glycerol 3-phosphate → ACP + 1,2-dioctadecanoyl-sn-glycerol 3-phosphate  (cytosol)
   Genes: NC_019729_1_2947721_2947161

14. 1-octadec-7-enoyl-sn-glycerol 3-phosphate O-acyltransferase (n-C18:1) (rxn08089_c0), EC 2.3.1.51
   Octadecenoyl-ACP + 1-octadec-11-enoyl-sn-glycerol 3-phosphate → ACP + 1,2-dioctadec-11-enoyl-sn-glycerol 3-phosphate  (cytosol)
   Genes: NC_019729_1_2947721_2947161

15. palmitoyl-1-acylglycerol-3-phosphate O-acyltransferase (rxn10211_c0), EC 2.3.1.51
   Palmitoyl-CoA + 1-hexadecanoyl-sn-glycerol 3-phosphate → CoA + 1,2-dihexadecanoyl-sn-glycerol 3-phosphate  (cytosol)
   Genes: NC_019729_1_2947721_2947161

16. myristoyl-1-acylglycerol-3-phosphate O-acyltransferase (rxn10212_c0), EC 2.3.1.51
   H+ + Myristoyl-CoA + 1-tetradecanoyl-sn-glycerol 3-phosphate → CoA + 1,2-ditetradecanoyl-sn-glycerol 3-phosphate  (cytosol)
   Genes: NC_019729_1_2947721_2947161

17. stearoyl-1-acylglycerol-3-phosphate O-acyltransferase (rxn10213_c0), EC 2.3.1.51
   H+ + strcoa + 1-octadecanoyl-sn-glycerol 3-phosphate → CoA + 1,2-dioctadecanoyl-sn-glycerol 3-phosphate  (cytosol)
   Genes: NC_019729_1_2947721_2947161

18. isoheptadecanoyl-1-acylglycerol-3-phosphate O-acyltransferase (rxn10214_c0), EC 2.3.1.51
   fa11coa + 1-isoheptadecanoyl-sn-glycerol 3-phosphate → H+ + CoA + 1,2-diisoheptadecanoyl-sn-glycerol 3-phosphate  (cytosol)
   Genes: NC_019729_1_2947721_2947161

19. anteisoheptadecanoyl-1-acylglycerol-3-phosphate O-acyltransferase (rxn10215_c0), EC 2.3.1.51
   fa12coa + 1-anteisoheptadecanoyl-sn-glycerol 3-phosphate → H+ + CoA + 1,2-dianteisoheptadecanoyl-sn-glycerol 3-phosphate  (cytosol)
   Genes: NC_019729_1_2947721_2947161

20. isotetradecanoyl-1-acylglycerol-3-phosphate O-acyltransferase (rxn10216_c0), EC 2.3.1.51
   fa1coa + 1-isotetradecanoyl-sn-glycerol 3-phosphate → H+ + CoA + 1,2-diisotetradecanoyl-sn-glycerol 3-phosphate  (cytosol)
   Genes: NC_019729_1_2947721_2947161

21. isopentadecanoyl-1-acylglycerol-3-phosphate O-acyltransferase (rxn10217_c0), EC 2.3.1.51
   fa3coa + 1-isopentadecanoyl-sn-glycerol 3-phosphate → H+ + CoA + 1,2-diisopentadecanoyl-sn-glycerol 3-phosphate  (cytosol)
   Genes: NC_019729_1_2947721_2947161

22. anteisopentadecanoyl-1-acylglycerol-3-phosphate O-acyltransferase (rxn10218_c0), EC 2.3.1.51
   fa4coa + 1-anteisopentadecanoyl-sn-glycerol 3-phosphate → H+ + CoA + 1,2-dianteisopentadecanoyl-sn-glycerol 3-phosphate  (cytosol)
   Genes: NC_019729_1_2947721_2947161

23. isohexadecanoyl-1-acylglycerol-3-phosphate O-acyltransferase (rxn10219_c0), EC 2.3.1.51
   fa6coa + 1-isohexadecanoyl-sn-glycerol 3-phosphate → H+ + CoA + 1,2-diisohexadecanoyl-sn-glycerol 3-phosphate  (cytosol)
   Genes: NC_019729_1_2947721_2947161

Genes: NC_019729_1_2773506_2774414, NC_019729_1_2947721_2947161